One subsystem of Achromobacter xylosoxidans GCF_001541435.1 (cristalzucsd/Achromobacter_xylosoxidans), a genome-scale metabolic model of Achromobacter xylosoxidans: 8 reactions and 17 genes.
The model file names no subsystems; reactions are grouped by the subsystem or pathway that their identifiers have in BiGG, VMH, KEGG or MetaCyc, so a group may be only a fragment of its pathway.

- Nicotinamide adenine dinucleotide + H2O + Glycolaldehyde => 2 H+ + Glycolate + Nicotinamide adenine dinucleotide - reduced in the cytoplasm. Glycolaldehyde dehydrogenase (EC 1.2.1.21), encoded by amaB [WP_053514748.1] or G_WP_006384406__46__1 [WP_006384406.1] or G_WP_006384406__46__1 [WP_006384406.1] or G_WP_006384406__46__1 [WP_006384406.1] or G_WP_060721087__46__1 [WP_060721087.1] or G_WP_060721675__46__1 [WP_060721675.1] or G_WP_060720672__46__1 [WP_060720672.1] or G_WP_060720906__46__1 [WP_060720906.1]. Rhea 20004, 20002; KEGG R01333; MetaNetX MNXR100060.
- Nicotinamide adenine dinucleotide + 5,6,7,8-Tetrahydrofolate + Glycine => Ammonium + 5,10-Methylenetetrahydrofolate + Nicotinamide adenine dinucleotide - reduced + CO2 in the cytoplasm. Glycine Cleavage System (EC 1.4.4.2, 1.8.1.4, 2.1.2.10), encoded by (lpdA [WP_006389383.1] and G_WP_060721466__46__1 [WP_060721466.1] and G_WP_006387488__46__1 [WP_006387488.1] and G_WP_024068729__46__1 [WP_024068729.1] and lpdA [WP_054482076.1]) or (G_WP_006385866__46__1 [WP_006385866.1] and G_WP_060721391__46__1 [WP_060721391.1] and G_WP_060721392__46__1 [WP_060721392.1]). Rhea 27760, 27759; KEGG R01221; MetaNetX MNXR100330.
- 2 H+ + 5,10-Methylenetetrahydrofolate + Nicotinamide adenine dinucleotide - reduced => 5-Methyltetrahydrofolate + Nicotinamide adenine dinucleotide in the cytoplasm. 5,10-methylenetetrahydrofolate reductase (NADH) (EC 1.5.1.20), encoded by metF [WP_020925929.1]. Rhea 19822, 19823; KEGG R07168; MetaNetX MNXR101751.
- Nicotinamide adenine dinucleotide phosphate + 5,10-Methylenetetrahydrofolate <=> 5,10-Methenyltetrahydrofolate + Nicotinamide adenine dinucleotide phosphate - reduced in the cytoplasm. Methylenetetrahydrofolate dehydrogenase (NADP) (EC 1.5.1.5), encoded by G_WP_024068618__46__1 [WP_024068618.1]. Rhea 22814, 22813; KEGG R01220; MetaNetX MNXR101749.
- H2O + 5,10-Methenyltetrahydrofolate => H+ + 5-Formyltetrahydrofolate in the cytoplasm. Tetrahydrofolate aminomethyltransferase (EC 2.1.2.10), encoded by G_WP_006385866__46__1 [WP_006385866.1]. Rhea 34770, 34769; KEGG R02300; MetaNetX MNXR99614.
- H+ + 5-Formyltetrahydrofolate => H2O + 5,10-Methenyltetrahydrofolate in the cytoplasm. Aminomethyltransferase (EC 2.1.2.10), encoded by G_WP_006385866__46__1 [WP_006385866.1] or G_WP_026382089__46__1 [WP_026382089.1]. Rhea 34770, 34769; KEGG R02300; MetaNetX MNXR99614.
- H2O + 5,10-Methenyltetrahydrofolate <=> 10-Formyltetrahydrofolate + H+ in the cytoplasm. Methenyltetrahydrofolate cyclohydrolase (EC 3.5.4.9, 1.5.1.15), encoded by G_WP_024068618__46__1 [WP_024068618.1]. Rhea 23701, 23700; KEGG R01655; MetaNetX MNXR101748.
- 10-Formyltetrahydrofolate + H2O => H+ + 5,6,7,8-Tetrahydrofolate + Formate in the cytoplasm. Formyltetrahydrofolate deformylase (EC 3.5.1.10), encoded by purU [WP_006388922.1]. Rhea 19833, 19835; KEGG R00944; MetaNetX MNXR99669.

Genes: lpdA, G_WP_060721466__46__1, G_WP_006387488__46__1, G_WP_024068729__46__1, G_WP_006385866__46__1, G_WP_060721391__46__1, G_WP_060721392__46__1, amaB, G_WP_006384406__46__1, G_WP_060721087__46__1, G_WP_060721675__46__1, G_WP_060720672__46__1, G_WP_060720906__46__1, G_WP_026382089__46__1, metF, purU, G_WP_024068618__46__1

Subsystem: Folate Metabolism